Cardiolipin Biosynthesis CL(i-12:0/i-12:0/i-18:0/19:0) (SMP0554616)

Organism: Bos taurus
Category: Metabolite Pathway / Metabolic
Propagated by homology from SMP0376499

Summary
Cardiolipin (CL) is an important component of the inner mitochondrial membrane where it constitutes about 20% of the total lipid composition. It is essential for the optimal function of numerous enzymes that are involved in mitochondrial energy metabolism (Wikipedia). Cardiolipin biosynthesis occurs mainly in the mitochondria, but there also exists an alternative synthesis route for CDP-diacylglycerol that takes place in the endoplasmic reticulum. This second route may supplement this pathway. All membrane-localized enzymes are coloured dark green in the image. First, dihydroxyacetone phosphate (or glycerone phosphate) from glycolysis is used by the cytosolic enzyme glycerol-3-phosphate dehydrogenase [NAD(+)] to synthesize sn-glycerol 3-phosphate. Second, the mitochondrial outer membrane enzyme glycerol-3-phosphate acyltransferase esterifies an acyl-group to the sn-1 position of sn-glycerol 3-phosphate to form 1-acyl-sn-glycerol 3-phosphate (lysophosphatidic acid or LPA). Third, the enzyme 1-acyl-sn-glycerol-3-phosphate acyltransferase converts LPA into phosphatidic acid (PA or 1,2-diacyl-sn-glycerol 3-phosphate) by esterifying an acyl-group to the sn-2 position of the glycerol backbone. PA is then transferred to the inner mitochondrial membrane to continue cardiolipin synthesis. Fourth, magnesium-dependent phosphatidate cytidylyltransferase catalyzes the conversion of PA into CDP-diacylglycerol. Fifth, CDP-diacylglycerol--glycerol-3-phosphate 3-phosphatidyltransferase synthesizes phosphatidylglycerophosphate (PGP). Sixth, phosphatidylglycerophosphatase and protein-tyrosine phosphatase dephosphorylates PGP to form phosphatidylglycerol (PG). Last, cardiolipin synthase catalyzes the synthesis of cardiolipin by transferring a phosphatidyl group from a second CDP-diacylglycerol to PG. It requires a divalent metal cation cofactor.

Reactions among these elements
1. Dihydroxyacetone phosphate + NADH => Glycerol 3-phosphate + NAD; catalyst: Glycerol-3-phosphate dehydrogenase [NAD(+)], cytoplasmic (GPD1)
2. Isododecanoyl-CoA + Glycerol 3-phosphate => Coenzyme A + LysoPA(i-12:0/0:0); catalyst: Glycerol-3-phosphate acyltransferase
3. LysoPA(i-12:0/0:0) + Isododecanoyl-CoA => PA(i-12:0/i-12:0) + Coenzyme A; catalyst: 1-Acyl-sn-glycerol-3-phosphate acyltransferase epsilon
4. Cytidine triphosphate + PA(i-12:0/i-12:0) => Pyrophosphate + CDP-DG(i-12:0/i-12:0); catalyst: Phosphatidate cytidylyltransferase 2
5. CDP-DG(i-12:0/i-12:0) + Glycerol 3-phosphate => PGP(i-12:0/i-12:0) + Cytidine monophosphate; catalyst: CDP-diacylglycerol--glycerol-3-phosphate 3-phosphatidyltransferase, mitochondrial

Proteins
Glycerol-3-phosphate dehydrogenase [NAD(+)], cytoplasmic (GPD1, Q5EA88); Glycerol-3-phosphate dehydrogenase [NAD(+)], cytoplasmic (GPD1, Q2HJE6); Phosphatidate cytidylyltransferase 2 (CDS2, A0JNC1); CDP-diacylglycerol--glycerol-3-phosphate 3-phosphatidyltransferase, mitochondrial (PGS1, Q2KJ28); Glycerol-3-phosphate acyltransferase; 1-Acyl-sn-glycerol-3-phosphate acyltransferase epsilon; Phosphatidylglycerophosphatase and protein-tyrosine phosphatase 1; Cardiolipin synthase

Genes in the diagram
GPAM, AGPAT4, PTPMT1, CRLS1

Metabolites
CDP-DG(i-12:0/i-12:0); Coenzyme A; Cytidine monophosphate; Cytidine triphosphate; Dihydroxyacetone phosphate; Glycerol 3-phosphate; Hydrogen Ion; Isododecanoyl-CoA; LysoPA(i-12:0/0:0); NAD; NADH; PA(i-12:0/i-12:0); PG(16:0/16:0); PGP(i-12:0/i-12:0); Phosphate; Pyrophosphate; Water

References
PMID 16305752, PMID 16276094, PMID 19393038